EMBL GEMs Actinomyces israelii DSM 43320: Carbohydrates and related molecules
Organism: Actinomyces israelii DSM 43320
11 reactions and 5 genes.
The model file names no subsystems; reactions are grouped by the subsystem or pathway that their identifiers have in BiGG, VMH, KEGG or MetaCyc, so a group may be only a fragment of its pathway.

1. Arabinose reductase, EC 1.1.1.2, 1.1.1.21
   L-Arabinose + H+ + NADPH <=> NADP+ + L Arabinitol  (cytosol)
   Genes: WP_043560128.1

2. Beta glucosidase  cellobiose, EC 3.2.1.21, 3.2.1.74
   H2O + Cellobiose => 2 D-Glucose  (extracellular space)
   Genes: WP_043562127.1

3. Beta glucosidase  methyl alpha D glucoside, EC 3.2.1.21
   H2O + Alpha Methyl D glucoside => D-Glucose + Methanol  (extracellular space)
   Genes: WP_043562127.1

4. Beta glucosidase, EC 3.2.1.21
   H2O + Beta Methylglucoside => D-Glucose + Methanol  (extracellular space)
   Genes: WP_043562127.1

5. Glucarate dehydratase, EC 4.2.1.40
   D-Glucarate => H2O + 5 Dehydro 4 deoxy D glucarate  (cytosol)
   Genes: WP_043558116.1

6. 5 dehydro 4 deoxyglucarate aldolase, EC 4.1.2.20
   5 Dehydro 4 deoxy D glucarate => Pyruvate + 2 Hydroxy 3 oxopropanoate  (cytosol)

7. 2 hydroxy 3 oxopropionate reductase  NAD, EC 1.1.1, 1.1.1.60
   (R)-Glycerate + NAD+ <=> H+ + NADH + 2 Hydroxy 3 oxopropanoate  (cytosol)

8. Gluconokinase, EC 2.7.1.12
   ATP + D Gluconate => 6-Phospho-D-gluconate + ADP + H+  (cytosol)

9. Alpha N arabinofuranosidase
   3 H2O + Alpha L Arabinan => 3 L-Arabinose  (extracellular space)
   Genes: WP_043558802.1

10. Methyl cis aconitase
   2-Methylcitrate <=> Methylisocitrate  (cytosol)

11. Maltodextrin glucosidase  dextrin
   2 H2O + Dextrin => 2 D-Glucose  (cytosol)
   Genes: WP_043564285.1